Pathway: Nitrogen cycle - Aggregatibacter actinomycetemcomitans ANH9381
KEGG pathway aao01310
Organism: Aggregatibacter actinomycetemcomitans ANH9381 (Prokaryotes > Bacteria > other Gammaproteobacteria > Aggregatibacter)
Projected from a reference pathway through KEGG orthologs, so not all of it need apply to this organism.
Only part of this genome's gene assignments is listed here.
Class: Pathway map

This map is essentially the same as map00910 Nitrogen metabolism, but an emphasis here is how chemical compounds are transformed as a biogeochemical cycle and how different microorganisms are involved in specific transformation processes represented by KEGG module M numbers. They include: nitrogen fixation of converting atmospheric nitrogen to ammonia by diazotrophs, such as Rhizobium and Klebsiella, nitrification or oxidation of ammonia to nitrite and nitrate by denitrifying bacteria, such as Nitrosospira, denitrification or reduction of nitrate ultimately to molecular nitrogen by denitrifying bacteria, such as Pseudomonas, dissimilatory nitrate reduction from nitrate to ammonia by many bacteria including Enterobacteria, and annamox or anaerobic ammonium oxidation for conversion of nitrite and ammonium ion directly to molecular nitrogen by certain Planctomycetota. In the nitrogen cycle, eukaryotes are involved only in the energy-consuming assimilatory nitrate reduction. More details of organism groups responsible for each transformation step can be viewed from Taxonomy mapping.

Dissimilatory nitrate reduction, nitrate => ammonia (module M00530, partly present):
(1) Nitrate => Nitrite. Nitrite + Acceptor + H2O <=> Nitrate + Reduced acceptor (R00798, EC 1.7.99.-). Catalysed by nitrate reductase (cytochrome): ANH9381_0539; nitrate reductase (cytochrome), electron transfer subunit: ANH9381_0536. Alternatively: 2 Ferrocytochrome + Nitrate <=> 2 Ferricytochrome + Nitrite + H2O (R03071, EC 1.9.6.1). Catalysed by nitrate reductase (cytochrome): ANH9381_0539.
(2) Nitrite => Ammonia. Ammonia + 2 H2O + 6 Ferricytochrome c <=> Nitrite + 6 Ferrocytochrome c + 6 H+ (R05712, EC 1.7.2.2). Catalysed by nitrite reductase (cytochrome c-552): ANH9381_0173.
